Alanine, aspartate and glutamate metabolism in an organism or community that the file does not name
Subsystem of SRR9274990.asm1 (Gibbons-Lab/2021_microbiome_course_data), a genome-scale metabolic model of an organism or community that the file does not name. It holds 4 reactions and 2 genes.
The model file names no subsystems; reactions are grouped by the subsystem or pathway that their identifiers have in BiGG, VMH, KEGG or MetaCyc, so a group may be only a fragment of its pathway.

1. 3-Aminopropanoate 2-oxoglutarate aminotransferase (3A2OA)
   2-Oxoglutarate + Beta-Alanine <-> L-Glutamate + Malonate semialdehyde  (cytosol)
   Genes: k141_44_42

2. MSADC
   H+ + Malonate semialdehyde <-> Acetaldehyde + CO2  (cytosol)

3. Aspartate 4-decarboxylase (ASP4DC), EC 4.1.1.12
   L-Aspartate + H+ -> L-Alanine + CO2  (cytosol)
   Genes: k141_31_21

4. Serine-pyruvate aminotransferase (SPTc), EC 2.6.1.51
   Pyruvate + L-Serine -> L-Alanine + Hydroxypyruvate  (cytosol)

Genes: k141_44_42, k141_31_21